Chlorocyclohexane and chlorobenzene degradation in Coprobacter secundus == Gabonia massiliensis (metagenomic species pangenome msp_0198)
Subsystem of Gut microbiome atlas model msp_0198, a genome-scale metabolic model of Coprobacter secundus == Gabonia massiliensis (metagenomic species pangenome msp_0198). It holds 5 reactions.
The model file names no subsystems; reactions are grouped by the subsystem or pathway that their identifiers have in BiGG, VMH, KEGG or MetaCyc, so a group may be only a fragment of its pathway.

1. Chloroacetic acid halidohydrolase, EC 3.8.1.2, 3.8.1.3
   H2O + Chloroacetic acid <-> H+ + Cl- + Glycolate  (cytosol)

2. 1,3,4,6-Tetrachloro-1,4-cyclohexadiene chlorohydrolase, EC 3.8.1.5
   H2O + 1,3,4,6-Tetrachloro-1,4-cyclohexadiene <-> H+ + Cl- + 2,4,5-Trichloro-2,5-cyclohexadiene-1-ol  (cytosol)

3. rxn03671, EC 3.8.1.5
   H2O + 2,4,5-Trichloro-2,5-cyclohexadiene-1-ol <-> H+ + Cl- + 2,5-Dichloro-2,5-cyclohexadiene-1,4-diol  (cytosol)

4. beta-hexachlorocyclohexane halidohydrolase, EC 3.8.1.5
   H2O + beta-BHC <-> H+ + Cl- + beta-2,3,4,5,6-Pentachlorocyclohexanol  (cytosol)

5. beta-2,3,4,5,6-Pentachlorocyclohexanol halidohydrolase, EC 3.8.1.5
   H2O + beta-2,3,4,5,6-Pentachlorocyclohexanol <-> H+ + Cl- + beta-2,3,5,6-Tetrachloro-1,4-cyclohexanediol  (cytosol)